Limonene and pinene degradation in Sulfolobus islandicus (strain M.14.25 / Kamchatka #1)
Subsystem of Path2Models BMID000000141535, a genome-scale metabolic model of Sulfolobus islandicus (strain M.14.25 / Kamchatka #1). It holds 1 reaction and 1 gene.
The model assigns no subsystems; reactions are grouped by the KEGG pathway of their KEGG reaction, so a group may be only a fragment of its pathway. Arrows are two-way because the pipeline did not curate directions.

- H2O + perillyl aldehyde + NAD(+) <=> 2 H(+) + NADH(2-) + perillate in the intracellular. Aldehyde:NAD+ oxidoreductase (EC 1.2.1.3), encoded by aldhT [M1425_2246].